Cardiolipin Biosynthesis CL(16:0/i-18:0/i-19:0/20:0) (SMP0209005)

Organism: Homo sapiens
Category: Metabolite Pathway / Metabolic

Summary
Cardiolipin (CL) is an important component of the inner mitochondrial membrane where it constitutes about 20% of the total lipid composition. It is essential for the optimal function of numerous enzymes that are involved in mitochondrial energy metabolism (Wikipedia). Cardiolipin biosynthesis occurs mainly in the mitochondria, but there also exists an alternative synthesis route for CDP-diacylglycerol that takes place in the endoplasmic reticulum. This second route may supplement this pathway. All membrane-localized enzymes are coloured dark green in the image. First, dihydroxyacetone phosphate (or glycerone phosphate) from glycolysis is used by the cytosolic enzyme glycerol-3-phosphate dehydrogenase [NAD(+)] to synthesize sn-glycerol 3-phosphate. Second, the mitochondrial outer membrane enzyme glycerol-3-phosphate acyltransferase esterifies an acyl-group to the sn-1 position of sn-glycerol 3-phosphate to form 1-acyl-sn-glycerol 3-phosphate (lysophosphatidic acid or LPA). Third, the enzyme 1-acyl-sn-glycerol-3-phosphate acyltransferase converts LPA into phosphatidic acid (PA or 1,2-diacyl-sn-glycerol 3-phosphate) by esterifying an acyl-group to the sn-2 position of the glycerol backbone. PA is then transferred to the inner mitochondrial membrane to continue cardiolipin synthesis. Fourth, magnesium-dependent phosphatidate cytidylyltransferase catalyzes the conversion of PA into CDP-diacylglycerol. Fifth, CDP-diacylglycerol--glycerol-3-phosphate 3-phosphatidyltransferase synthesizes phosphatidylglycerophosphate (PGP). Sixth, phosphatidylglycerophosphatase and protein-tyrosine phosphatase dephosphorylates PGP to form phosphatidylglycerol (PG). Last, cardiolipin synthase catalyzes the synthesis of cardiolipin by transferring a phosphatidyl group from a second CDP-diacylglycerol to PG. It requires a divalent metal cation cofactor.

References
PMID 16678169, PMID 21173190, PMID 22409430, PMID 18238778, PMID 24549054, PMID 7772607, PMID 14702039, PMID 17974005